Folate biosynthesis - Exiguobacterium sp. AT1b
KEGG pathway eat00790
Organism: Exiguobacterium sp. AT1b (Prokaryotes > Bacteria > Bacilli > Exiguobacterium)
The steps and any description are KEGG's general ones. This genome's genes are matched to them by orthology.
Class: Metabolism > Metabolism of cofactors and vitamins

PreQ1 biosynthesis, GTP => 7-Aminomethyl-7-deazaguanine (module M00988, complete in this genome)
1. GTP => Formamidopyrimidine nucleoside triphosphate. GTP + H2O <=> Formamidopyrimidine nucleoside triphosphate (R00428, EC 3.5.4.16). Catalysed by GTP cyclohydrolase IB: EAT1b_1441.
2. Formamidopyrimidine nucleoside triphosphate => 2,5-Diaminopyrimidine nucleoside triphosphate. Formamidopyrimidine nucleoside triphosphate + H2O <=> 2,5-Diaminopyrimidine nucleoside triphosphate + Formate (R05046, EC 3.5.4.16). Catalysed by GTP cyclohydrolase IB: EAT1b_1441.
3. 2,5-Diaminopyrimidine nucleoside triphosphate <=> 2,5-Diamino-6-(5'-triphosphoryl-3',4'-trihydroxy-2'-oxopentyl)-amino-4-oxopyrimidine (R05048, EC 3.5.4.16). Catalysed by GTP cyclohydrolase IB: EAT1b_1441.
4. 2,5-Diamino-6-(5'-triphosphoryl-3',4'-trihydroxy-2'-oxopentyl)-amino-4-oxopyrimidine => 7,8-Dihydroneopterin 3'-triphosphate. 7,8-Dihydroneopterin 3'-triphosphate + H2O <=> 2,5-Diamino-6-(5'-triphosphoryl-3',4'-trihydroxy-2'-oxopentyl)-amino-4-oxopyrimidine (R04639, EC 3.5.4.16). Catalysed by GTP cyclohydrolase IB: EAT1b_1441.
5. 7,8-Dihydroneopterin 3'-triphosphate => 6-Carboxy-5,6,7,8-tetrahydropterin. 7,8-Dihydroneopterin 3'-triphosphate + H2O <=> 6-Carboxy-5,6,7,8-tetrahydropterin + Acetaldehyde + Triphosphate (R09959, EC 4.1.2.50). Catalysed by 6-pyruvoyltetrahydropterin/6-carboxytetrahydropterin synthase: EAT1b_1992.
6. 6-Carboxy-5,6,7,8-tetrahydropterin => 7-Carboxy-7-carbaguanine. 6-Carboxy-5,6,7,8-tetrahydropterin <=> 7-Carboxy-7-carbaguanine + Ammonia (R10002, EC 4.3.99.3). Catalysed by 7-carboxy-7-deazaguanine synthase: EAT1b_1991.
7. 7-Carboxy-7-carbaguanine => 7-Cyano-7-carbaguanine. 2 ATP + Ammonia + 7-Carboxy-7-carbaguanine <=> 2 AMP + 2 Diphosphate + 7-Cyano-7-carbaguanine (R09978, EC 6.3.4.20). Catalysed by 7-cyano-7-deazaguanine synthase: EAT1b_1993.
8. 7-Cyano-7-carbaguanine => 7-Aminomethyl-7-carbaguanine. 7-Aminomethyl-7-carbaguanine + 2 NADP+ <=> 7-Cyano-7-carbaguanine + 2 NADPH + 2 H+ (R07605, EC 1.7.1.13). Catalysed by 7-cyano-7-deazaguanine reductase: EAT1b_1990.

Molybdenum cofactor biosynthesis, GTP => molybdenum cofactor (module M00880, complete in this genome)
1. GTP => (8S)-3',8-Cyclo-7,8-dihydroguanosine 5'-triphosphate. GTP + S-Adenosyl-L-methionine + Reduced acceptor <=> (8S)-3',8-Cyclo-7,8-dihydroguanosine 5'-triphosphate + 5'-Deoxyadenosine + L-Methionine + Acceptor (R09394, EC 4.1.99.22). Catalysed by GTP 3',8-cyclase: EAT1b_1910.
2. (8S)-3',8-Cyclo-7,8-dihydroguanosine 5'-triphosphate => Precursor Z. (8S)-3',8-Cyclo-7,8-dihydroguanosine 5'-triphosphate + H2O <=> Precursor Z + Diphosphate (R11372, EC 4.6.1.17). Catalysed by cyclic pyranopterin monophosphate synthase: EAT1b_1917.
3. Precursor Z => Molybdopterin. Precursor Z + 2 Thiocarboxy-[sulfur-carrier protein] <=> Molybdopterin + 2 Sulfur-carrier protein (R09395, EC 2.8.1.12). Catalysed by molybdopterin synthase catalytic subunit: EAT1b_1915.
4. Molybdopterin => Adenylated molybdopterin. ATP + Molybdopterin <=> Diphosphate + Adenylated molybdopterin (R09726, EC 2.7.7.75). Catalysed by molybdopterin adenylyltransferase: EAT1b_1911.
5. Adenylated molybdopterin => Molybdoenzyme molybdenum cofactor. Adenylated molybdopterin + Molybdate <=> Molybdoenzyme molybdenum cofactor + AMP + H2O (R09735, EC 2.10.1.1). Catalysed by molybdopterin molybdotransferase: EAT1b_1913.

Tetrahydrofolate biosynthesis, GTP => THF (module M00126, partly present)
1. GTP => Formamidopyrimidine nucleoside triphosphate. Reaction R00428 (EAT1b_1441), as in step 1 of module M00988.
2. Formamidopyrimidine nucleoside triphosphate => 2,5-Diaminopyrimidine nucleoside triphosphate. Reaction R05046 (EAT1b_1441), as in step 2 of module M00988.
3. 2,5-Diaminopyrimidine nucleoside triphosphate => 2,5-Diamino-6-(5'-triphosphoryl-3',4'-trihydroxy-2'-oxopentyl)-amino-4-oxopyrimidine. Reaction R05048 (EAT1b_1441), as in step 3 of module M00988.
4. 2,5-Diamino-6-(5'-triphosphoryl-3',4'-trihydroxy-2'-oxopentyl)-amino-4-oxopyrimidine => 7,8-Dihydroneopterin 3'-triphosphate. Reaction R04639 (EAT1b_1441), as in step 4 of module M00988.
5. 7,8-Dihydroneopterin 3'-triphosphate => Dihydroneopterin phosphate. Reaction R04638. No gene is listed for this step.
6. Dihydroneopterin phosphate => 7,8-Dihydroneopterin. Reaction R04621. No gene is listed for this step.
7. 7,8-Dihydroneopterin => 6-(Hydroxymethyl)-7,8-dihydropterin. 7,8-Dihydroneopterin <=> Glycolaldehyde + 6-(Hydroxymethyl)-7,8-dihydropterin (R03504, EC 4.1.2.25). Catalysed by 7,8-dihydroneopterin aldolase/epimerase/oxygenase: EAT1b_1668.
8. 6-(Hydroxymethyl)-7,8-dihydropterin => 6-Hydroxymethyl-7,8-dihydropterin diphosphate. ATP + 6-(Hydroxymethyl)-7,8-dihydropterin <=> AMP + 6-Hydroxymethyl-7,8-dihydropterin diphosphate (R03503, EC 2.7.6.3). Catalysed by 2-amino-4-hydroxy-6-hydroxymethyldihydropteridine diphosphokinase: EAT1b_1667.
9. From the product of step 7: 6-(Hydroxymethyl)-7,8-dihydropterin => Dihydropteroate. 6-(Hydroxymethyl)-7,8-dihydropterin + 4-Aminobenzoate <=> Dihydropteroate + H2O (R03066, EC 2.5.1.15). Catalysed by dihydropteroate synthase: EAT1b_1669.
10. From the product of step 8: 6-Hydroxymethyl-7,8-dihydropterin diphosphate => Dihydropteroate. 6-Hydroxymethyl-7,8-dihydropterin diphosphate + 4-Aminobenzoate <=> Diphosphate + Dihydropteroate (R03067, EC 2.5.1.15). Catalysed by dihydropteroate synthase: EAT1b_1669.
11. Dihydropteroate => Dihydrofolate. ATP + Dihydropteroate + L-Glutamate <=> ADP + Orthophosphate + Dihydrofolate (R02237, EC 6.3.2.12, 6.3.2.17). Catalysed by dihydrofolate synthase / folylpolyglutamate synthase: EAT1b_2652.
12. Dihydrofolate <=> Tetrahydrofolate. Tetrahydrofolate + NAD+ <=> Dihydrofolate + NADH + H+ (R00936, EC 1.5.1.3). Catalysed by dihydrofolate reductase: EAT1b_0140. Alternatively: Tetrahydrofolate + NADP+ <=> Dihydrofolate + NADPH + H+ (R00939, EC 1.5.1.3). Catalysed by dihydrofolate reductase: EAT1b_0140.

Further reactions
GTP => 2,5-Diamino-6-(5-phospho-D-ribosylamino)pyrimidin-4(3H)-one. GTP + 4 H2O <=> Formate + 2,5-Diamino-6-(5-phospho-D-ribosylamino)pyrimidin-4(3H)-one + 2 Orthophosphate (R00425, EC 3.5.4.25). Catalysed by 3,4-dihydroxy 2-butanone 4-phosphate synthase / GTP cyclohydrolase II: EAT1b_1002.
7,8-Dihydroneopterin 3'-triphosphate => 6-Pyruvoyltetrahydropterin. 7,8-Dihydroneopterin 3'-triphosphate <=> 6-Pyruvoyltetrahydropterin + Triphosphate (R04286, EC 4.2.3.12). Catalysed by 6-pyruvoyltetrahydropterin/6-carboxytetrahydropterin synthase: EAT1b_1992.
7,8-Dihydroneopterin => 7,8-Dihydroxanthopterin. 7,8-Dihydroneopterin + Oxygen <=> 7,8-Dihydroxanthopterin + Formate + Glycolaldehyde (R11037, EC 1.13.11.81). Catalysed by 7,8-dihydroneopterin aldolase/epimerase/oxygenase: EAT1b_1668.
7,8-Dihydroneopterin <=> 7,8-Dihydromonapterin (R11073, EC 5.1.99.8). Catalysed by 7,8-dihydroneopterin aldolase/epimerase/oxygenase: EAT1b_1668.
Dihydrofolate <=> Folate. Dihydrofolate + NAD+ <=> Folate + NADH + H+ (R02235, EC 1.5.1.3). Catalysed by dihydrofolate reductase: EAT1b_0140.
Folate => Tetrahydrofolate. Tetrahydrofolate + 2 NAD+ <=> Folate + 2 NADH + 2 H+ (R00937, EC 1.5.1.3). Catalysed by dihydrofolate reductase: EAT1b_0140.
Tetrahydrofolate <=> THF-L-glutamate. ATP + Tetrahydrofolate + L-Glutamate <=> ADP + Orthophosphate + THF-L-glutamate (R00942, EC 6.3.2.17). Catalysed by dihydrofolate synthase / folylpolyglutamate synthase: EAT1b_2652.
Folate => Tetrahydrofolate. Tetrahydrofolate + 2 NADP+ <=> Folate + 2 NADPH + 2 H+ (R00940, EC 1.5.1.3). Catalysed by dihydrofolate reductase: EAT1b_0140.
Dihydrofolate <=> Folate. Dihydrofolate + NADP+ <=> Folate + NADPH + H+ (R02236, EC 1.5.1.3). Catalysed by dihydrofolate reductase: EAT1b_0140.
Tetrahydrobiopterin => 4a-Hydroxytetrahydrobiopterin. L-Phenylalanine + Tetrahydrobiopterin + Oxygen <=> L-Tyrosine + 4a-Hydroxytetrahydrobiopterin (R07211, EC 1.14.16.1). Catalysed by phenylalanine-4-hydroxylase: EAT1b_2009.
4a-Hydroxytetrahydrobiopterin => Dihydrobiopterin. 4a-Hydroxytetrahydrobiopterin <=> Dihydrobiopterin + H2O (R04734, EC 4.2.1.96). Catalysed by 4a-hydroxytetrahydrobiopterin dehydratase: EAT1b_2061.
7,8-Dihydrobiopterin => Tetrahydrobiopterin. Tetrahydrobiopterin + NADP+ <=> 7,8-Dihydrobiopterin + NADPH + H+ (R11765, EC 1.5.1.3). Catalysed by dihydrofolate reductase: EAT1b_0140.
Molybdoenzyme molybdenum cofactor => Guanylyl molybdenum cofactor. Molybdoenzyme molybdenum cofactor + GTP <=> Guanylyl molybdenum cofactor + Diphosphate (R11581, EC 2.7.7.77). Catalysed by molybdenum cofactor guanylyltransferase: EAT1b_1912.
4-Amino-4-deoxychorismate => 4-Aminobenzoate. 4-Amino-4-deoxychorismate <=> 4-Aminobenzoate + Pyruvate (R05553, EC 4.1.3.38). Catalysed by 4-amino-4-deoxychorismate lyase: EAT1b_1670.
Chorismate => 4-Amino-4-deoxychorismate. Chorismate + 2 L-Glutamine + H2O <=> 4-Amino-4-deoxychorismate + 2 L-Glutamate + Ammonia (R12939, EC 2.6.1.123). Catalysed by 4-amino-4-deoxychorismate synthase (2-amino-4-deoxychorismate-forming) component II: EAT1b_1671; 4-amino-4-deoxychorismate synthase (2-amino-4-deoxychorismate-forming) component I: EAT1b_1672.
THF-polyglutamate <=> THF-polyglutamate. ATP + THF-polyglutamate(n) + L-Glutamate <=> ADP + Orthophosphate + THF-polyglutamate(n+1) (R04241, EC 6.3.2.17). Catalysed by dihydrofolate synthase / folylpolyglutamate synthase: EAT1b_2652.

Modules complete in this genome
Molybdenum cofactor biosynthesis, GTP => molybdenum cofactor (M00880)
PreQ1 biosynthesis, GTP => 7-Aminomethyl-7-deazaguanine (M00988)
